Model Exported from COBRA Toolbox (emilpaulitz/PCM): MetaCyc:gamma-glutamyl cycle (plant pathway)
Organism: an organism or community that the file does not name
4 reactions and 4 genes.

reaction | equation | compartment | EC | gene rule | PMID
L-cysteinylglycine dipeptidase | H2O, water + Cys-Gly + 0.143914 prot_Q8RX72 => Glycine + Cysteine | chloroplast | 3.4.11.1, 3.4.11.2, 3.4.11.23, 3.4.13.- | At4g30910 | -
gamma-L-glutamyl-L-cysteine:glycine ligase (ADP-forming) | Adenosine 5-triphosphate + Glycine + gamma-L-Glutamyl-L-cysteine + 1.06773 prot_P46416 => Adenosine 5-diphosphate + Orthophosphate + Glutathione + 2 H+, proton | chloroplast | 6.3.2.3 | At5g27380 | -
L-glutamate:L-cysteine gamma-ligase (ADP-forming) | Adenosine 5-triphosphate + Glutamate + Cysteine + 2.04857 prot_G00971 => Adenosine 5-diphosphate + Orthophosphate + gamma-L-Glutamyl-L-cysteine | chloroplast | 6.3.2.2 | ATYo_0_4G30410 | -
L-cysteinylglycine dipeptidase | H2O, water + Cys-Gly + 0.143954 prot_Q944P7 => Glycine + Cysteine | chloroplast | 3.4.11.1, 3.4.11.2, 3.4.11.23, 3.4.13.- | At4g30920 | -

Genes: At5g27380, ATYo_0_4G30410, At4g30910, At4g30920